A KEGG organism pathway
Organism: Acinetobacter baumannii ZW85-1 (Prokaryotes > Bacteria > other Gammaproteobacteria > Acinetobacter)
The steps and any description are KEGG's general ones. This genome's genes are matched to them by orthology.

[Reactions]
- L-Aspartate => 4-Phospho-L-aspartate. ATP + L-Aspartate <=> ADP + 4-Phospho-L-aspartate (R00480, EC 2.7.2.4). Catalysed by aspartate kinase: P795_11610.
- Sulfate => Adenylyl sulfate. ATP + Sulfate <=> Diphosphate + Adenylyl sulfate (R00529, EC 2.7.7.4). Catalysed by sulfate adenylyltransferase subunit 1: P795_12705; sulfate adenylyltransferase subunit 2: P795_12710.
- Pyruvate + L-Aspartate 4-semialdehyde => (2S,4S)-4-Hydroxy-2,3,4,5-tetrahydrodipicolinate. L-Aspartate 4-semialdehyde + Pyruvate <=> (2S,4S)-4-Hydroxy-2,3,4,5-tetrahydrodipicolinate + H2O (R10147, EC 4.3.3.7). Catalysed by 4-hydroxy-tetrahydrodipicolinate synthase: P795_0285, P795_13160, P795_16170.
- (2S,4S)-4-Hydroxy-2,3,4,5-tetrahydrodipicolinate => 2,3,4,5-Tetrahydrodipicolinate. 2,3,4,5-Tetrahydrodipicolinate + NAD+ + H2O <=> (2S,4S)-4-Hydroxy-2,3,4,5-tetrahydrodipicolinate + NADH + H+ (R04198, EC 1.17.1.8). Catalysed by 4-hydroxy-tetrahydrodipicolinate reductase: P795_0175.
- (2S,4S)-4-Hydroxy-2,3,4,5-tetrahydrodipicolinate => 2,3,4,5-Tetrahydrodipicolinate. 2,3,4,5-Tetrahydrodipicolinate + NADP+ + H2O <=> (2S,4S)-4-Hydroxy-2,3,4,5-tetrahydrodipicolinate + NADPH + H+ (R04199, EC 1.17.1.8). Catalysed by 4-hydroxy-tetrahydrodipicolinate reductase: P795_0175.

[Other genes on the map]
- P795_15155: aspartate-semialdehyde dehydrogenase [K00133; EC 1.2.1.11]

This pathway is Monobactam biosynthesis - Acinetobacter baumannii ZW85-1.
KEGG pathway abaz00261
Class: Metabolism > Biosynthesis of other secondary metabolites
